Nucleotide Salvage Pathway in Providencia alcalifaciens Dmel2
Subsystem of EMBL GEMs Providencia alcalifaciens Dmel2, a genome-scale metabolic model of Providencia alcalifaciens Dmel2. It holds 140 reactions and 78 genes.
The model file names no subsystems; reactions are grouped by the subsystem or pathway that their identifiers have in BiGG, VMH, KEGG or MetaCyc, so a group may be only a fragment of its pathway.

reaction | equation | compartment | EC | gene rule | PMID
2',3'-cyclic-nucleotide phosphodiesterase (UMP) (periplasm) | 2',3'-Cyclic UMP + H2O -> 3'-UMP + H+ | periplasm | 3.1.4.16 | WP_006662803.1 | -
3'-nucleotidase (UMP) (periplasm) | 3'-UMP + H2O -> Phosphate + Uridine | periplasm | 3.1.3.6 | WP_006662803.1 | -
2',3'-cyclic-nucleotide phosphodiesterase (CMP) (periplasm) | 2',3'-Cyclic CMP + H2O -> 3'-cmp + H+ | periplasm | 3.1.4.16 | WP_006662803.1 | -
3'-nucleotidase (CMP) (periplasm) | 3'-cmp + H2O -> Cytidine + Phosphate | periplasm | 3.1.3.6 | WP_006662803.1 | -
2',3'-cyclic-nucleotide phosphodiesterase (AMP) (periplasm) | 2',3'-Cyclic AMP + H2O -> 3'-AMP + H+ | periplasm | 3.1.4.16 | WP_006662803.1 | -
3'-nucleotidase (AMP) (periplasm) | 3'-AMP + H2O -> Adenosine + Phosphate | periplasm | 3.1.3.6 | WP_006662803.1 | -
2',3'-cyclic-nucleotide phosphodiesterase (GMP) (periplasm) | 2',3'-Cyclic GMP + H2O -> 3'-GMP + H+ | periplasm | 3.1.4.16 | WP_006662803.1 | -
3'-nucleotidase (GMP) (periplasm) | 3'-GMP + H2O -> Guanosine + Phosphate | periplasm | 3.1.3.6 | WP_006662803.1 | -
Adenylate kinase | AMP + ATP <-> 2 ADP | cytosol | 2.7.4.3 | adk | -
Adentylate kinase (GTP) | AMP + GTP <-> ADP + GDP | cytosol | 2.7.4.4 | adk | -
Adenylate cyclase | ATP -> CAMP + Diphosphate | cytosol | 4.6.1.1 | WP_006661446.1 or WP_006662093.1 or CO695_RS05825 | -
3',5'-cyclic-nucleotide phosphodiesterase | CAMP + H2O -> AMP + H+ | cytosol | 3.1.4.53 | cpdA | -
AMP nucleosidase | AMP + H2O -> Adenine + Alpha-D-Ribose 5-phosphate | cytosol | 3.2.2.4 | WP_006659859.1 | -
Adenine deaminase | Adenine + H+ + H2O -> Hypoxanthine + Ammonium | cytosol | 3.5.4.2 | WP_006661030.1 or WP_006662371.1 | -
Hypoxanthine dehydrogenase | H2O + Hypoxanthine + NAD+ -> H+ + NADH + Xanthine | cytosol | 1.17.1.4 | WP_006661895.1 | -
Purine-nucleoside phosphorylase (Xanthosine) | Phosphate + Xanthosine <-> Alpha-D-Ribose 1-phosphate + Xanthine | cytosol | 2.4.2.1 | deoD or CO695_RS04800 | -
Purine-nucleoside phosphorylase (Adenosine) | Adenosine + Phosphate <-> Adenine + Alpha-D-Ribose 1-phosphate | cytosol | 2.4.2.1 | deoD or CO695_RS04800 | -
Adenine phosphoribosyltransferase | Adenine + 5-Phospho-alpha-D-ribose 1-diphosphate -> AMP + Diphosphate | cytosol | 2.4.2.8 | apt | -
Purine-nucleoside phosphorylase (Deoxyadenosine) | Deoxyadenosine + Phosphate <-> 2-Deoxy-D-ribose 1-phosphate + Adenine | cytosol | 2.4.2.1 | deoD or CO695_RS04800 | -
Deoxyuridine phosphorylase | Deoxyuridine + Phosphate <-> 2-Deoxy-D-ribose 1-phosphate + Uracil | cytosol | 2.4.2.4 | deoD or CO695_RS04800 or WP_006662838.1 | -
Purine-nucleoside phosphorylase (Deoxyguanosine) | Deoxyguanosine + Phosphate <-> 2-Deoxy-D-ribose 1-phosphate + Guanine | cytosol | 2.4.2.4 | deoD or CO695_RS04800 | -
Purine-nucleoside phosphorylase (Deoxyinosine) | Deoxyinosine + Phosphate <-> 2-Deoxy-D-ribose 1-phosphate + Hypoxanthine | cytosol | 2.4.2.4 | deoD or CO695_RS04800 | -
Thymidine phosphorylase | Phosphate + Thymidine <-> 2-Deoxy-D-ribose 1-phosphate + Thymine | cytosol | 2.4.2.4 | WP_006662838.1 | -
Hypoxanthine phosphoribosyltransferase (Hypoxanthine) | Hypoxanthine + 5-Phospho-alpha-D-ribose 1-diphosphate -> IMP + Diphosphate | cytosol | 2.4.2.8 | hpt or gpt | -
5'-nucleotidase (IMP) | H2O + IMP -> Inosine + Phosphate | cytosol | 3.1.3.5 | ushA or surE | -
Inosine hydrolase | H2O + Inosine -> Hypoxanthine + D-Ribose | cytosol | 3.2.2.8 | CO695_RS00545 | -
Purine-nucleoside phosphorylase (Inosine) | Inosine + Phosphate <-> Hypoxanthine + Alpha-D-Ribose 1-phosphate | cytosol | 2.4.2.15 | deoD or CO695_RS04800 | -
Purine-nucleoside phosphorylase (Guanosine) | Guanosine + Phosphate <-> Guanine + Alpha-D-Ribose 1-phosphate | cytosol | 2.4.2.15 | deoD or CO695_RS04800 | -
Guanine phosphoribosyltransferase | Guanine + 5-Phospho-alpha-D-ribose 1-diphosphate -> GMP + Diphosphate | cytosol | 2.4.2.8 | hpt or gpt | -
Guanylate kinase (GMP:ATP) | ATP + GMP <-> ADP + GDP | cytosol | 2.7.4.8 | gmk | -
5'-nucleotidase (GMP) | GMP + H2O -> Guanosine + Phosphate | cytosol | 3.1.3.5 | ushA or surE | -
Guanosine kinase | ATP + Guanosine -> ADP + GMP + H+ | cytosol | 2.7.1.73 | CO695_RS09400 | -
Pyrimidine-nucleoside phosphorylase (uracil) | Phosphate + Uridine <-> Alpha-D-Ribose 1-phosphate + Uracil | cytosol | 2.4.2.3 | udp | -
Pyrimidine oxygenase | H+ + NADH + O2 + Uracil -> NAD+ + Ureidoacrylate peracid | cytosol | - | - | -
Peroxyureidoacrylate hydrolase | H2O + Ureidoacrylate peracid -> Carbamate + H+ + Peroxyaminoacrylate | cytosol | 3.5.1.110 | CO695_RS12300 | -
Carbamate deaminase | Carbamate + 2 H+ -> CO2 + Ammonium | cytosol | 4.2.1.104 | none (spontaneous) | -
Peroxyaminoacrylate reductase | NADH + Peroxyaminoacrylate -> 3-Aminoacrylate + H2O + NAD+ | cytosol | - | ridA | -
3-aminoacrylate hydrolase | 3-Aminoacrylate + H+ + H2O -> Malonate semialdehyde + Ammonium | cytosol | 3.5.1.- | WP_006661449.1 | -
Malonic semialdehyde reductase | H+ + Malonate semialdehyde + NADPH -> 3-Hydroxypropanoate + NADP+ | cytosol | 1.1.1.298 | ydfG | -
Uracil phosphoribosyltransferase | 5-Phospho-alpha-D-ribose 1-diphosphate + Uracil -> Diphosphate + UMP | cytosol | 2.4.2.9 | upp | -
5'-nucleotidase (UMP) | H2O + UMP -> Phosphate + Uridine | cytosol | 3.1.3.5 | yigB or ushA or surE | -
Uridine kinase (GTP:Uridine) | GTP + Uridine -> GDP + H+ + UMP | cytosol | 2.7.1.48 | WP_006662267.1 | -
UMP kinase | ATP + UMP <-> ADP + UDP | cytosol | 2.7.4.4 | cmk or pyrH | -
Insosine kinase | ATP + Inosine -> ADP + H+ + IMP | cytosol | 2.7.1.73 | CO695_RS09400 | -
Xanthine dehydrogenase | H2O + NAD+ + Xanthine -> H+ + NADH + Urate | cytosol | 1.17.1.4 | WP_006661895.1 | -
Xanthine phosphoribosyltransferase | 5-Phospho-alpha-D-ribose 1-diphosphate + Xanthine -> Diphosphate + Xanthosine 5'-phosphate | cytosol | 2.4.2.8 | gpt | -
5'-nucleotidase (XMP) | H2O + Xanthosine 5'-phosphate -> Phosphate + Xanthosine | cytosol | 3.1.3.5 | ushA or surE | -
Xanthosine hydrolase | H2O + Xanthosine -> D-Ribose + Xanthine | cytosol | 3.2.2.1 | CO695_RS00545 | -
Ap4A synthetase | 2 ATP + H+ -> P1,P4-Bis(5'-adenosyl) tetraphosphate + Diphosphate | cytosol | 2.7.7 | lysS | -
Ap4A hydrolase | P1,P4-Bis(5'-adenosyl) tetraphosphate + H2O -> 2 ADP + 2 H+ | cytosol | 3.6.1.41 | apaH | -
ATP amine hydrolysis (spontaneous) | ATP + H+ + H2O -> ITP + Ammonium | cytosol | 3.5.4.18 | none (spontaneous) | -
Adentylate kinase (ITP) | AMP + ITP <-> ADP + IDP | cytosol | - | adk | -
Nucleoside-triphosphatase (ITP) | H2O + ITP -> H+ + IDP + Phosphate | cytosol | 3.6.1.5 | yjjX or WP_006662381.1 | -
Nucleoside triphosphate pyrophosphorylase (itp) | H2O + ITP -> H+ + IMP + Diphosphate | cytosol | 3.6.1.8 | WP_006662645.1 | -
Cytosine deaminase | Cytosine + H+ + H2O -> Ammonium + Uracil | cytosol | 3.5.4.1 | WP_006661216.1 or WP_006661290.1 or WP_006663156.1 | -
Cytidylate kinase (CMP) | ATP + CMP <-> ADP + CDP | cytosol | 2.7.4.25 | cmk | -
Nucleoside-diphosphate kinase (ATP:CDP) | ATP + CDP <-> ADP + CTP | cytosol | 2.7.4.6 | ndk or adk | -
Nucleoside-triphosphatase (CTP) | CTP + H2O -> CDP + H+ + Phosphate | cytosol | 3.6.1.5 | WP_006662381.1 | -
Ribonucleoside-diphosphate reductase (CDP) | CDP + Reduced thioredoxin -> DCDP + H2O + Oxidized thioredoxin | cytosol | 1.17.4.1 | trxA or (nrdA and nrdB) or (WP_006662340.1 and WP_071524947.1) or (nrdA and WP_006661091.1 and nrdB) or (nrdA and nrdB and WP_006662327.1) or (nrdA and nrdB and trxA) | -
Cytidylate kinase (dCMP) | ATP + DCMP <-> ADP + DCDP | cytosol | 2.7.4.25 | cmk | -
Nucleoside-diphosphate kinase (ATP:dCDP) | ATP + DCDP <-> ADP + DCTP | cytosol | 2.7.4.6 | ndk or adk | -
DCTP deaminase | DCTP + H+ + H2O -> DUTP + Ammonium | cytosol | 3.5.4.13 | dcd | -
DUTP diphosphatase | DUTP + H2O -> DUMP + H+ + Diphosphate | cytosol | 3.6.1.23 | WP_006660586.1 | -
5'-nucleotidase (dUMP) | DUMP + H2O -> Deoxyuridine + Phosphate | cytosol | 3.1.3.89 | yigB or ushA or surE or WP_006661363.1 | -
Deoxyuridine kinase (ATP:Deoxyuridine) | ATP + Deoxyuridine -> ADP + DUMP + H+ | cytosol | 2.7.1.21 | CO695_RS14150 | -
Thymidylate synthase | DUMP + 5,10-Methylenetetrahydrofolate -> 7,8-Dihydrofolate + DTMP | cytosol | 2.1.1.45 | CO695_RS08190 | -
DTMP kinase | ATP + DTMP <-> ADP + DTDP | cytosol | 2.7.4.9 | WP_006661434.1 | -
Nucleoside-diphosphate kinase (ATP:dTDP) | ATP + DTDP <-> ADP + DTTP | cytosol | 2.7.4.6 | ndk or adk | -
Nucleoside triphosphate pyrophosphorylase (dttp) | DTTP + H2O -> DTMP + H+ + Diphosphate | cytosol | 3.6.1.19 | WP_006661065.1 | -
5'-nucleotidase (dTMP) | DTMP + H2O -> Phosphate + Thymidine | cytosol | 3.1.3.89 | yigB or ushA or surE or WP_006661363.1 | -
Thymidine kinase (ATP:thymidine) | ATP + Thymidine -> ADP + DTMP + H+ | cytosol | 2.7.1.21 | CO695_RS14150 | -
Uridylate kinase (dUMP) | ATP + DUMP <-> ADP + DUDP | cytosol | 2.7.4.9 | pyrH | -
Nucleoside-diphosphate kinase (ATP:dUDP) | ATP + DUDP <-> ADP + DUTP | cytosol | 2.7.4.6 | ndk or adk | -
Nucleoside triphosphate pyrophosphorylase (dctp) | DCTP + H2O -> DCMP + H+ + Diphosphate | cytosol | 3.6.1.65 | WP_006661065.1 or WP_006661765.1 | -
5'-nucleotidase (dCMP) | DCMP + H2O -> Deoxycytidine + Phosphate | cytosol | 3.1.3.89 | ushA or surE or WP_006661363.1 | -
Deoxycytidine deaminase | Deoxycytidine + H+ + H2O -> Deoxyuridine + Ammonium | cytosol | 3.5.4.5 | cdd | -
Ribonucleoside-diphosphate reductase (CDP) (glutaredoxin) | CDP + Glutaredoxin (reduced) -> DCDP + Glutaredoxin (oxidized) + H2O | cytosol | - | (CO695_RS17930 and WP_006662340.1 and WP_071524947.1) or (CO695_RS15820 and WP_006662340.1 and WP_071524947.1) or (WP_006661810.1 and WP_006662340.1 and WP_071524947.1) | -
Nucleoside triphosphate pyrophosphorylase (ctp) | CTP + H2O -> CMP + H+ + Diphosphate | cytosol | 3.6.1.8 | WP_006661065.1 or WP_006661765.1 | -
Ribonucleoside triphosphate reductase  CTP | CTP + Reduced thioredoxin -> DCTP + H2O + Oxidized thioredoxin | cytosol | 1.17.4.2 | WP_006662426.1 | -
Ribonucleoside-triphosphate reductase (CTP) (flavodoxin) | CTP + Flavodoxin (reduced) - obsolete -> DCTP + H2O + Flavodoxin (oxidized) - obsolete | cytosol | - | (fldA and WP_006662426.1) or (fldB and WP_006662426.1) or (fldA and fpr and WP_006662425.1 and WP_006662426.1) or (fldB and fpr and WP_006662425.1 and WP_006662426.1) | -
Ribonucleoside-triphosphate reductase (CTP) (flavodoxin) | CTP + 2 Flavodoxin reduced + 2 H+ -> DCTP + 2 Flavodoxin semi oxidized + H2O | cytosol | - | (fldA and WP_006662426.1) or (fldB and WP_006662426.1) or (fldA and fpr and WP_006662425.1 and WP_006662426.1) or (fldB and fpr and WP_006662425.1 and WP_006662426.1) | -
Diguanylate cyclase | 2 GTP -> 2 Diphosphate + Cyclic diguanosine monophosphate | cytosol | - | phoR or ompR or CO695_RS04030 or ftsQ or WP_006661160.1 or WP_006663069.1 | -
GTP amine hydrolysis (spontaneous) | GTP + H+ + H2O -> Ammonium + XTP | cytosol | - | none (spontaneous) | -
Nucleoside triphosphate pyrophosphorylase (xtp) | H2O + XTP -> H+ + Diphosphate + Xanthosine 5'-phosphate | cytosol | 3.6.1.66 | WP_006662645.1 | -
Linear diguanylate phosphodiesterase | H2O + 5-Phosphoguanylyl(3->5)guanosine -> 2 GMP + H+ | cytosol | - | - | -
Nucleoside-diphosphate kinase (ATP:GDP) | ATP + GDP <-> ADP + GTP | cytosol | 2.7.4.6 | ndk or adk | -
Nucleoside-diphosphate kinase (ATP:UDP) | ATP + UDP <-> ADP + UTP | cytosol | 2.7.4.6 | ndk or adk | -
Nucleoside triphosphate pyrophosphorylase (utp) | H2O + UTP -> H+ + Diphosphate + UMP | cytosol | 3.6.1.8 | WP_006661065.1 | -
Ribonucleoside triphosphate reductase  UTP | Reduced thioredoxin + UTP -> DUTP + H2O + Oxidized thioredoxin | cytosol | 1.17.4.2 | WP_006662426.1 | -
Ribonucleoside-triphosphate reductase (UTP) (flavodoxin) | UTP + Flavodoxin (reduced) - obsolete -> DUTP + H2O + Flavodoxin (oxidized) - obsolete | cytosol | - | (fldA and WP_006662426.1) or (fldB and WP_006662426.1) or (fldA and fpr and WP_006662425.1 and WP_006662426.1) or (fldB and fpr and WP_006662425.1 and WP_006662426.1) | -
Ribonucleoside-triphosphate reductase (UTP) (flavodoxin) | 2 Flavodoxin reduced + 2 H+ + UTP -> DUTP + 2 Flavodoxin semi oxidized + H2O | cytosol | - | (fldA and WP_006662426.1) or (fldB and WP_006662426.1) or (fldA and fpr and WP_006662425.1 and WP_006662426.1) or (fldB and fpr and WP_006662425.1 and WP_006662426.1) | -
Nicotinate-nucleotide adenylyltransferase | ATP + H+ + Nicotinate D-ribonucleotide <-> Deamino-NAD+ + Diphosphate | cytosol | 2.7.7.18 | WP_006662332.1 | -
5'-nucleotidase (XMP) | H2O + Xanthosine 5'-phosphate -> Phosphate + Xanthosine | periplasm | 3.1.3.5 | aphA or ushA or WP_006661440.1 | -
5'-nucleotidase (IMP) | H2O + IMP -> Inosine + Phosphate | periplasm | 3.1.3.5 | aphA or ushA or WP_006661440.1 | -
5'-nucleotidase (dIMP) (periplasm) | DIMP + H2O -> Deoxyinosine + Phosphate | periplasm | - | aphA or ushA | -
5'-nucleotidase (dUMP) | DUMP + H2O -> Deoxyuridine + Phosphate | periplasm | 3.1.3.89 | aphA or ushA | -
5'-nucleotidase (UMP) | H2O + UMP -> Phosphate + Uridine | periplasm | 3.1.3.5 | aphA or ushA or WP_006661440.1 | -
5'-nucleotidase (dCMP) | DCMP + H2O -> Deoxycytidine + Phosphate | periplasm | 3.1.3.89 | aphA or ushA or WP_006661440.1 | -
5'-nucleotidase (CMP) | CMP + H2O -> Cytidine + Phosphate | cytosol | 3.1.3.91 | ushA or surE | -
Cytidine deaminase | Cytidine + H+ + H2O -> Ammonium + Uridine | cytosol | 3.5.4.5 | cdd | -
Cytidine kinase (GTP) | Cytidine + GTP -> CMP + GDP + H+ | cytosol | 2.7.1.48 | WP_006662267.1 | -
5'-nucleotidase (CMP) | CMP + H2O -> Cytidine + Phosphate | periplasm | 3.1.3.91 | aphA or ushA or WP_006661440.1 | -
5'-nucleotidase (dTMP) | DTMP + H2O -> Phosphate + Thymidine | periplasm | 3.1.3.89 | aphA or ushA or WP_006661440.1 | -
5'-nucleotidase (dAMP) | DAMP + H2O -> Deoxyadenosine + Phosphate | periplasm | 3.1.3.89 | aphA or ushA or WP_006661440.1 | -
5'-nucleotidase (AMP) | AMP + H2O -> Adenosine + Phosphate | cytosol | 3.1.3.5 | ushA or surE | -
Adenosine deaminase | Adenosine + H+ + H2O -> Inosine + Ammonium | cytosol | 3.5.4.4 | WP_006661706.1 | -
Adenosine kinase | Adenosine + ATP -> ADP + AMP + H+ | cytosol | 2.7.1.74 | adk | -
5'-nucleotidase (AMP) | AMP + H2O -> Adenosine + Phosphate | periplasm | 3.1.3.5 | aphA or ushA or WP_006661440.1 | -
5'-nucleotidase (dGMP) | DGMP + H2O -> Deoxyguanosine + Phosphate | periplasm | 3.1.3.89 | aphA or ushA or WP_006661440.1 | -
5'-nucleotidase (GMP) | GMP + H2O -> Guanosine + Phosphate | periplasm | 3.1.3.5 | aphA or ushA or WP_006661440.1 | -
Nucleoside-triphosphatase (GTP) | GTP + H2O -> GDP + H+ + Phosphate | cytosol | 3.6.5.6 | WP_006662381.1 | -
Nucleoside-triphosphatase (GTP) (periplasm) | GTP + H2O -> GDP + H+ + Phosphate | periplasm | 3.6.5.6 | - | -
Nucleoside triphosphate pyrophosphorylase (gtp) | GTP + H2O -> GMP + H+ + Diphosphate | cytosol | 3.6.1.8 | mutT or WP_006661065.1 | -
Nucleoside triphosphate pyrophosphorylase (atp) | ATP + H2O -> AMP + H+ + Diphosphate | cytosol | 3.6.1.8 | WP_006661065.1 | -
Nucleoside triphosphate tripolyhydrolase | GTP + H2O -> Guanosine + Inorganic triphosphate | cytosol | - | dgt | -
Ribonucleoside-diphosphate reductase (ADP) | ADP + Reduced thioredoxin -> DADP + H2O + Oxidized thioredoxin | cytosol | 1.17.4.1 | trxA or (nrdA and nrdB) or (nrdA and WP_006661091.1 and nrdB) or (nrdA and nrdB and WP_006662327.1) or (nrdA and nrdB and trxA) | -
Deoxyadenylate kinase | ATP + DAMP <-> ADP + DADP | cytosol | 2.7.4.3 | CO695_RS08010 or adk | -
Nucleoside-diphosphate kinase (ATP:dADP) | ATP + DADP <-> ADP + DATP | cytosol | 2.7.4.6 | ndk or adk | -
DATP amine hydrolysis (spontaneous) | DATP + H+ + H2O -> DITP + Ammonium | cytosol | - | none (spontaneous) | -
Nucleoside triphosphate pyrophosphorylase (ditp) | DITP + H2O -> DIMP + H+ + Diphosphate | cytosol | 3.6.1.66 | WP_006662645.1 | -
5'-nucleotidase (dIMP) | DIMP + H2O -> Deoxyinosine + Phosphate | cytosol | - | surE or WP_006661363.1 | -
Nucleoside triphosphate pyrophosphorylase (datp) | DATP + H2O -> DAMP + H+ + Diphosphate | cytosol | 3.6.1.19 | nudB or WP_006661065.1 | -
5'-nucleotidase (dAMP) | DAMP + H2O -> Deoxyadenosine + Phosphate | cytosol | 3.1.3.89 | ushA or surE or WP_006661363.1 | -
Deoxyadenosine deaminase | Deoxyadenosine + H+ + H2O -> Deoxyinosine + Ammonium | cytosol | 3.5.4.4 | WP_006661706.1 | -
Ribonucleoside-diphosphate reductase (ADP) (glutaredoxin) | ADP + Glutaredoxin (reduced) -> DADP + Glutaredoxin (oxidized) + H2O | cytosol | - | (CO695_RS17930 and WP_006662340.1 and WP_071524947.1) or (CO695_RS15820 and WP_006662340.1 and WP_071524947.1) or (WP_006661810.1 and WP_006662340.1 and WP_071524947.1) | -
Ribonucleoside-diphosphate reductase (GDP) | GDP + Reduced thioredoxin -> DGDP + H2O + Oxidized thioredoxin | cytosol | 1.17.4.1 | trxA or (nrdA and nrdB) or (WP_006662340.1 and WP_071524947.1) or (nrdA and WP_006661091.1 and nrdB) or (nrdA and nrdB and WP_006662327.1) or (nrdA and nrdB and trxA) | -
Deoxyguanylate kinase (dGMP:ATP) | ATP + DGMP <-> ADP + DGDP | cytosol | 2.7.4.8 | gmk | -
Nucleoside-diphosphate kinase (ATP:dGDP) | ATP + DGDP <-> ADP + DGTP | cytosol | 2.7.4.6 | ndk or adk | -
Nucleoside triphosphate pyrophosphorylase (dgtp) | DGTP + H2O -> DGMP + H+ + Diphosphate | cytosol | 3.6.1.19 | mutT or WP_006661065.1 | -
5'-nucleotidase (dGMP) | DGMP + H2O -> Deoxyguanosine + Phosphate | cytosol | 3.1.3.89 | ushA or surE or WP_006661363.1 | -
Nucleoside triphosphate tripolyhydrolase | DGTP + H2O -> Deoxyguanosine + Inorganic triphosphate | cytosol | 3.1.5.1 | dgt | -
Ribonucleoside-diphosphate reductase (GDP) (glutaredoxin) | GDP + Glutaredoxin (reduced) -> DGDP + Glutaredoxin (oxidized) + H2O | cytosol | - | (CO695_RS17930 and WP_006662340.1 and WP_071524947.1) or (CO695_RS15820 and WP_006662340.1 and WP_071524947.1) or (WP_006661810.1 and WP_006662340.1 and WP_071524947.1) | -
Ribonucleoside-diphosphate reductase (UDP) | Reduced thioredoxin + UDP -> DUDP + H2O + Oxidized thioredoxin | cytosol | 1.17.4.1 | trxA or (nrdA and nrdB) or (nrdA and WP_006661091.1 and nrdB) or (nrdA and nrdB and WP_006662327.1) or (nrdA and nrdB and trxA) | -
Ribonucleoside-diphosphate reductase (UDP) (glutaredoxin) | Glutaredoxin (reduced) + UDP -> DUDP + Glutaredoxin (oxidized) + H2O | cytosol | - | (CO695_RS17930 and WP_006662340.1 and WP_071524947.1) or (CO695_RS15820 and WP_006662340.1 and WP_071524947.1) or (WP_006661810.1 and WP_006662340.1 and WP_071524947.1) | -
Ribonucleoside triphosphate reductase  ATP | ATP + Reduced thioredoxin -> DATP + H2O + Oxidized thioredoxin | cytosol | 1.17.4.2 | WP_006662426.1 | -
Ribonucleoside-triphosphate reductase (ATP) (flavodoxin) | ATP + Flavodoxin (reduced) - obsolete -> DATP + H2O + Flavodoxin (oxidized) - obsolete | cytosol | - | (fldA and WP_006662426.1) or (fldB and WP_006662426.1) or (fldA and fpr and WP_006662425.1 and WP_006662426.1) or (fldB and fpr and WP_006662425.1 and WP_006662426.1) | -
Ribonucleoside-triphosphate reductase (ATP) (flavodoxin) | ATP + 2 Flavodoxin reduced + 2 H+ -> DATP + 2 Flavodoxin semi oxidized + H2O | cytosol | - | (fldA and WP_006662426.1) or (fldB and WP_006662426.1) or (fldA and fpr and WP_006662425.1 and WP_006662426.1) or (fldB and fpr and WP_006662425.1 and WP_006662426.1) | -
Ribonucleoside triphosphate reductase  GTP | GTP + Reduced thioredoxin -> DGTP + H2O + Oxidized thioredoxin | cytosol | 1.17.4.2 | WP_006662426.1 | -
Ribonucleoside-triphosphate reductase (GTP) (flavodoxin) | GTP + Flavodoxin (reduced) - obsolete -> DGTP + H2O + Flavodoxin (oxidized) - obsolete | cytosol | - | (fldA and WP_006662426.1) or (fldB and WP_006662426.1) or (fldA and fpr and WP_006662425.1 and WP_006662426.1) or (fldB and fpr and WP_006662425.1 and WP_006662426.1) | -
Ribonucleoside-triphosphate reductase (GTP) (flavodoxin) | 2 Flavodoxin reduced + GTP + 2 H+ -> DGTP + 2 Flavodoxin semi oxidized + H2O | cytosol | - | (fldA and WP_006662426.1) or (fldB and WP_006662426.1) or (fldA and fpr and WP_006662425.1 and WP_006662426.1) or (fldB and fpr and WP_006662425.1 and WP_006662426.1) | -

Genes: WP_006662803.1, WP_006661449.1, WP_006661706.1, WP_006661030.1, WP_006662371.1, adk, WP_006661446.1, WP_006662093.1, CO695_RS05825, apt, WP_006659859.1, apaH, lysS, WP_006661216.1, WP_006661290.1, WP_006663156.1, cdd, WP_006662267.1, cmk, CO695_RS08010, dcd, gmk, phoR, ompR, CO695_RS04030, ftsQ, WP_006661160.1, WP_006663069.1, WP_006661434.1, CO695_RS14150, deoD, CO695_RS04800, WP_006662838.1, WP_006660586.1, CO695_RS09400, hpt, gpt, WP_006661895.1, CO695_RS00545, ydfG, ndk, WP_006662332.1, yigB, ushA, surE, WP_006661363.1, aphA, WP_006661440.1, yjjX, WP_006662381.1, mutT, WP_006661065.1, WP_006662645.1, WP_006661765.1, nudB, dgt, cpdA, ridA, udp, trxA, nrdA, nrdB, WP_006661091.1, WP_006662327.1, CO695_RS17930, WP_006662340.1, WP_071524947.1, CO695_RS15820, WP_006661810.1, WP_006662426.1, fldA, fldB, fpr, WP_006662425.1, CO695_RS08190, pyrH, upp, CO695_RS12300